A KEGG organism pathway
Organism: Enterococcus silesiacus (Prokaryotes > Bacteria > Bacilli > Enterococcus)
Derived from the reference map by orthology, which does not show that the pathway is active here.

[Reaction sequence 1]
(1) Acetyl-[acyl-carrier protein] + Malonyl-[acyl-carrier protein] => Acetoacetyl-[acp]. Acetyl-[acyl-carrier protein] + Malonyl-[acyl-carrier protein] <=> Acetoacetyl-[acp] + CO2 + Acyl-carrier protein (R04355, EC 2.3.1.179). Catalysed by 3-oxoacyl-[acyl-carrier-protein] synthase II: ATZ33_09515, ATZ33_15685.
(2) Acetoacetyl-[acp] => (3R)-3-Hydroxybutanoyl-[acyl-carrier protein]. (3R)-3-Hydroxybutanoyl-[acyl-carrier protein] + NADP+ <=> Acetoacetyl-[acp] + NADPH + H+ (R04533, EC 1.1.1.100). Catalysed by 3-oxoacyl-[acyl-carrier protein] reductase: ATZ33_01530, ATZ33_09520, ATZ33_13580.
(3) (3R)-3-Hydroxybutanoyl-[acyl-carrier protein] => But-2-enoyl-[acyl-carrier protein]. (3R)-3-Hydroxybutanoyl-[acyl-carrier protein] <=> But-2-enoyl-[acyl-carrier protein] + H2O (R04428, EC 4.2.1.59). Catalysed by 3-hydroxyacyl-[acyl-carrier-protein] dehydratase: ATZ33_09505, ATZ33_15690.
(4) But-2-enoyl-[acyl-carrier protein] => Butyryl-[acp]. Butyryl-[acp] + NAD+ <=> But-2-enoyl-[acyl-carrier protein] + NADH + H+ (R04429, EC 1.3.1.9). Catalysed by enoyl-[acyl-carrier protein] reductase I: ATZ33_15680; enoyl-[acyl-carrier protein] reductase II: ATZ33_09530. Alternatively: Butyryl-[acp] + NADP+ <=> But-2-enoyl-[acyl-carrier protein] + NADPH + H+ (R04430, EC 1.3.1.10). Catalysed by enoyl-[acyl-carrier protein] reductase I: ATZ33_15680.
(5) Butyryl-[acp] + Malonyl-[acyl-carrier protein] => 3-Oxohexanoyl-[acp]. Butyryl-[acp] + Malonyl-[acyl-carrier protein] <=> 3-Oxohexanoyl-[acp] + CO2 + Acyl-carrier protein (R04952, EC 2.3.1.179). Catalysed by 3-oxoacyl-[acyl-carrier-protein] synthase II: ATZ33_09515, ATZ33_15685.
(6) 3-Oxohexanoyl-[acp] => (3R)-3-Hydroxyhexanoyl-[acyl-carrier protein]. (3R)-3-Hydroxyhexanoyl-[acyl-carrier protein] + NADP+ <=> 3-Oxohexanoyl-[acp] + NADPH + H+ (R04953, EC 1.1.1.100). Catalysed by 3-oxoacyl-[acyl-carrier protein] reductase: ATZ33_01530, ATZ33_09520, ATZ33_13580.
(7) (3R)-3-Hydroxyhexanoyl-[acyl-carrier protein] => trans-Hex-2-enoyl-[acp]. (3R)-3-Hydroxyhexanoyl-[acyl-carrier protein] <=> trans-Hex-2-enoyl-[acp] + H2O (R04954, EC 4.2.1.59). Catalysed by 3-hydroxyacyl-[acyl-carrier-protein] dehydratase: ATZ33_09505, ATZ33_15690.
(8) trans-Hex-2-enoyl-[acp] => Hexanoyl-[acp]. Hexanoyl-[acp] + NAD+ <=> trans-Hex-2-enoyl-[acp] + NADH + H+ (R04955, EC 1.3.1.9). Catalysed by enoyl-[acyl-carrier protein] reductase I: ATZ33_15680; enoyl-[acyl-carrier protein] reductase II: ATZ33_09530. Alternatively: Hexanoyl-[acp] + NADP+ <=> trans-Hex-2-enoyl-[acp] + NADPH + H+ (R04956, EC 1.3.1.10). Catalysed by enoyl-[acyl-carrier protein] reductase I: ATZ33_15680.
(9) Hexanoyl-[acp] + Malonyl-[acyl-carrier protein] => 3-Oxooctanoyl-[acp]. Hexanoyl-[acp] + Malonyl-[acyl-carrier protein] <=> 3-Oxooctanoyl-[acp] + CO2 + Acyl-carrier protein (R04957, EC 2.3.1.179). Catalysed by 3-oxoacyl-[acyl-carrier-protein] synthase II: ATZ33_09515, ATZ33_15685.
(10) 3-Oxooctanoyl-[acp] => (3R)-3-Hydroxyoctanoyl-[acyl-carrier protein]. (3R)-3-Hydroxyoctanoyl-[acyl-carrier protein] + NADP+ <=> 3-Oxooctanoyl-[acp] + NADPH + H+ (R04536, EC 1.1.1.100). Catalysed by 3-oxoacyl-[acyl-carrier protein] reductase: ATZ33_01530, ATZ33_09520, ATZ33_13580.
(11) (3R)-3-Hydroxyoctanoyl-[acyl-carrier protein] => trans-Oct-2-enoyl-[acp]. (3R)-3-Hydroxyoctanoyl-[acyl-carrier protein] <=> trans-Oct-2-enoyl-[acp] + H2O (R04537, EC 4.2.1.59). Catalysed by 3-hydroxyacyl-[acyl-carrier-protein] dehydratase: ATZ33_09505, ATZ33_15690.
(12) trans-Oct-2-enoyl-[acp] => Octanoyl-[acp]. Octanoyl-[acp] + NAD+ <=> trans-Oct-2-enoyl-[acp] + NADH + H+ (R04958, EC 1.3.1.9). Catalysed by enoyl-[acyl-carrier protein] reductase I: ATZ33_15680; enoyl-[acyl-carrier protein] reductase II: ATZ33_09530. Alternatively: Octanoyl-[acp] + NADP+ <=> trans-Oct-2-enoyl-[acp] + NADPH + H+ (R04959, EC 1.3.1.10). Catalysed by enoyl-[acyl-carrier protein] reductase I: ATZ33_15680.
(13) Octanoyl-[acp] + Malonyl-[acyl-carrier protein] => 3-Oxodecanoyl-[acp]. Octanoyl-[acp] + Malonyl-[acyl-carrier protein] <=> 3-Oxodecanoyl-[acp] + CO2 + Acyl-carrier protein (R04960, EC 2.3.1.179). Catalysed by 3-oxoacyl-[acyl-carrier-protein] synthase II: ATZ33_09515, ATZ33_15685.
(14) 3-Oxodecanoyl-[acp] => (3R)-3-Hydroxydecanoyl-[acyl-carrier protein]. (3R)-3-Hydroxydecanoyl-[acyl-carrier protein] + NADP+ <=> 3-Oxodecanoyl-[acp] + NADPH (R04534, EC 1.1.1.100). Catalysed by 3-oxoacyl-[acyl-carrier protein] reductase: ATZ33_01530, ATZ33_09520, ATZ33_13580.
(15) (3R)-3-Hydroxydecanoyl-[acyl-carrier protein] => trans-Dec-2-enoyl-[acp]. (3R)-3-Hydroxydecanoyl-[acyl-carrier protein] <=> trans-Dec-2-enoyl-[acp] + H2O (R04535, EC 4.2.1.59). Catalysed by 3-hydroxyacyl-[acyl-carrier-protein] dehydratase: ATZ33_09505, ATZ33_15690.
(16) trans-Dec-2-enoyl-[acp] => Decanoyl-[acp]. Decanoyl-[acp] + NAD+ <=> trans-Dec-2-enoyl-[acp] + NADH + H+ (R04961, EC 1.3.1.9). Catalysed by enoyl-[acyl-carrier protein] reductase I: ATZ33_15680; enoyl-[acyl-carrier protein] reductase II: ATZ33_09530. Alternatively: Decanoyl-[acp] + NADP+ <=> trans-Dec-2-enoyl-[acp] + NADPH + H+ (R04962, EC 1.3.1.10). Catalysed by enoyl-[acyl-carrier protein] reductase I: ATZ33_15680.
(17) Decanoyl-[acp] + Malonyl-[acyl-carrier protein] => 3-Oxododecanoyl-[acp]. Decanoyl-[acp] + Malonyl-[acyl-carrier protein] <=> 3-Oxododecanoyl-[acp] + CO2 + Acyl-carrier protein (R04963, EC 2.3.1.179). Catalysed by 3-oxoacyl-[acyl-carrier-protein] synthase II: ATZ33_09515, ATZ33_15685.
(18) 3-Oxododecanoyl-[acp] => (3R)-3-Hydroxydodecanoyl-[acyl-carrier protein]. (3R)-3-Hydroxydodecanoyl-[acyl-carrier protein] + NADP+ <=> 3-Oxododecanoyl-[acp] + NADPH + H+ (R04964, EC 1.1.1.100). Catalysed by 3-oxoacyl-[acyl-carrier protein] reductase: ATZ33_01530, ATZ33_09520, ATZ33_13580.
(19) (3R)-3-Hydroxydodecanoyl-[acyl-carrier protein] => trans-Dodec-2-enoyl-[acp]. (3R)-3-Hydroxydodecanoyl-[acyl-carrier protein] <=> trans-Dodec-2-enoyl-[acp] + H2O (R04965, EC 4.2.1.59). Catalysed by 3-hydroxyacyl-[acyl-carrier-protein] dehydratase: ATZ33_09505, ATZ33_15690.
(20) trans-Dodec-2-enoyl-[acp] => Dodecanoyl-[acyl-carrier protein]. Dodecanoyl-[acyl-carrier protein] + NAD+ <=> trans-Dodec-2-enoyl-[acp] + NADH + H+ (R04724, EC 1.3.1.9). Catalysed by enoyl-[acyl-carrier protein] reductase I: ATZ33_15680; enoyl-[acyl-carrier protein] reductase II: ATZ33_09530. Alternatively: Dodecanoyl-[acyl-carrier protein] + NADP+ <=> trans-Dodec-2-enoyl-[acp] + NADPH + H+ (R04725, EC 1.3.1.10). Catalysed by enoyl-[acyl-carrier protein] reductase I: ATZ33_15680.
(21) Dodecanoyl-[acyl-carrier protein] + Malonyl-[acyl-carrier protein] => 3-Oxotetradecanoyl-[acp]. Dodecanoyl-[acyl-carrier protein] + Malonyl-[acyl-carrier protein] <=> 3-Oxotetradecanoyl-[acp] + CO2 + Acyl-carrier protein (R04726, EC 2.3.1.179). Catalysed by 3-oxoacyl-[acyl-carrier-protein] synthase II: ATZ33_09515, ATZ33_15685.
(22) 3-Oxotetradecanoyl-[acp] => (3R)-3-Hydroxytetradecanoyl-[acyl-carrier protein]. (3R)-3-Hydroxytetradecanoyl-[acyl-carrier protein] + NADP+ <=> 3-Oxotetradecanoyl-[acp] + NADPH + H+ (R04566, EC 1.1.1.100). Catalysed by 3-oxoacyl-[acyl-carrier protein] reductase: ATZ33_01530, ATZ33_09520, ATZ33_13580.
(23) (3R)-3-Hydroxytetradecanoyl-[acyl-carrier protein] => trans-Tetradec-2-enoyl-[acp]. (3R)-3-Hydroxytetradecanoyl-[acyl-carrier protein] <=> trans-Tetradec-2-enoyl-[acp] + H2O (R04568, EC 4.2.1.59). Catalysed by 3-hydroxyacyl-[acyl-carrier-protein] dehydratase: ATZ33_09505, ATZ33_15690.
(24) trans-Tetradec-2-enoyl-[acp] => Tetradecanoyl-[acp]. Tetradecanoyl-[acp] + NAD+ <=> trans-Tetradec-2-enoyl-[acp] + NADH + H+ (R04966, EC 1.3.1.9). Catalysed by enoyl-[acyl-carrier protein] reductase I: ATZ33_15680; enoyl-[acyl-carrier protein] reductase II: ATZ33_09530. Alternatively: Tetradecanoyl-[acp] + NADP+ <=> trans-Tetradec-2-enoyl-[acp] + NADPH + H+ (R04967, EC 1.3.1.10). Catalysed by enoyl-[acyl-carrier protein] reductase I: ATZ33_15680.
(25) Tetradecanoyl-[acp] + Malonyl-[acyl-carrier protein] => 3-Oxohexadecanoyl-[acp]. Tetradecanoyl-[acp] + Malonyl-[acyl-carrier protein] <=> 3-Oxohexadecanoyl-[acp] + CO2 + Acyl-carrier protein (R04968, EC 2.3.1.179). Catalysed by 3-oxoacyl-[acyl-carrier-protein] synthase II: ATZ33_09515, ATZ33_15685.
(26) 3-Oxohexadecanoyl-[acp] => (3R)-3-Hydroxypalmitoyl-[acyl-carrier protein]. (3R)-3-Hydroxypalmitoyl-[acyl-carrier protein] + NADP+ <=> 3-Oxohexadecanoyl-[acp] + NADPH + H+ (R04543, EC 1.1.1.100). Catalysed by 3-oxoacyl-[acyl-carrier protein] reductase: ATZ33_01530, ATZ33_09520, ATZ33_13580.
(27) (3R)-3-Hydroxypalmitoyl-[acyl-carrier protein] => trans-Hexadec-2-enoyl-[acp]. (3R)-3-Hydroxypalmitoyl-[acyl-carrier protein] <=> trans-Hexadec-2-enoyl-[acp] + H2O (R04544, EC 4.2.1.59). Catalysed by 3-hydroxyacyl-[acyl-carrier-protein] dehydratase: ATZ33_09505, ATZ33_15690.
(28) trans-Hexadec-2-enoyl-[acp] => Hexadecanoyl-[acp]. Hexadecanoyl-[acp] + NAD+ <=> trans-Hexadec-2-enoyl-[acp] + NADH + H+ (R04969, EC 1.3.1.9). Catalysed by enoyl-[acyl-carrier protein] reductase I: ATZ33_15680; enoyl-[acyl-carrier protein] reductase II: ATZ33_09530. Alternatively: Hexadecanoyl-[acp] + NADP+ <=> trans-Hexadec-2-enoyl-[acp] + NADPH + H+ (R04970, EC 1.3.1.10). Catalysed by enoyl-[acyl-carrier protein] reductase I: ATZ33_15680.

[Reaction sequence 2 (genes listed for only part of it)]
(1) Acetyl-CoA => Malonyl-CoA. ATP + Acetyl-CoA + HCO3- <=> ADP + Orthophosphate + Malonyl-CoA (R00742, EC 6.4.1.2). Catalysed by acetyl-CoA carboxylase, biotin carboxylase subunit: ATZ33_09500; acetyl-CoA carboxylase carboxyl transferase subunit alpha: ATZ33_09490; acetyl-CoA carboxylase carboxyl transferase subunit beta: ATZ33_09495; acetyl-CoA carboxylase biotin carboxyl carrier protein: ATZ33_09510.
(2) Malonyl-CoA => Malonyl-[acyl-carrier protein]. Malonyl-CoA + Acyl-carrier protein <=> CoA + Malonyl-[acyl-carrier protein] (R01626, EC 2.3.1.39). Catalysed by [acyl-carrier-protein] S-malonyltransferase: ATZ33_00075, ATZ33_09525.
(3) From the substrate of step 1: Acetyl-CoA => Acetyl-[acyl-carrier protein]. Reaction R01624. No gene is listed for this step.
(4) Acetyl-[acyl-carrier protein] + Malonyl-[acyl-carrier protein] => Acetoacetyl-[acp]. Reaction R04355 (ATZ33_09515, ATZ33_15685), as in step 1 of reaction sequence 1.
- Alternative to steps 3-4: Acetyl-CoA + Malonyl-[acyl-carrier protein] => Acetoacetyl-[acp]. Acetyl-CoA + Malonyl-[acyl-carrier protein] <=> Acetoacetyl-[acp] + CoA + CO2 (R10707, EC 2.3.1.180). Catalysed by 3-oxoacyl-[acyl-carrier-protein] synthase III: ATZ33_09540.

[Further reactions]
- 3-Oxopalmitoyl-CoA <=> Tetradecanoyl-CoA + Acetyl-CoA. Tetradecanoyl-CoA + Acetyl-CoA <=> CoA + 3-Oxopalmitoyl-CoA (R03991, EC 2.3.1.16). Catalysed by acetyl-CoA acyltransferase: ATZ33_03105.
- 3-Oxotetradecanoyl-CoA <=> Lauroyl-CoA + Acetyl-CoA. Lauroyl-CoA + Acetyl-CoA <=> CoA + 3-Oxotetradecanoyl-CoA (R03858, EC 2.3.1.16). Catalysed by acetyl-CoA acyltransferase: ATZ33_03105.
- 3-Oxododecanoyl-CoA <=> Decanoyl-CoA + Acetyl-CoA. Decanoyl-CoA + Acetyl-CoA <=> CoA + 3-Oxododecanoyl-CoA (R04742, EC 2.3.1.16). Catalysed by acetyl-CoA acyltransferase: ATZ33_03105.
- 3-Oxodecanoyl-CoA <=> Octanoyl-CoA + Acetyl-CoA. Octanoyl-CoA + Acetyl-CoA <=> CoA + 3-Oxodecanoyl-CoA (R03778, EC 2.3.1.16). Catalysed by acetyl-CoA acyltransferase: ATZ33_03105.
- 3-Oxooctanoyl-CoA <=> Hexanoyl-CoA + Acetyl-CoA. Hexanoyl-CoA + Acetyl-CoA <=> CoA + 3-Oxooctanoyl-CoA (R04747, EC 2.3.1.16). Catalysed by acetyl-CoA acyltransferase: ATZ33_03105.
- 3-Oxohexanoyl-CoA <=> Butanoyl-CoA + Acetyl-CoA. Acetyl-CoA + Butanoyl-CoA <=> CoA + 3-Oxohexanoyl-CoA (R01177, EC 2.3.1.16, 2.3.1.9). Catalysed by acetyl-CoA C-acetyltransferase: ATZ33_10610; acetyl-CoA acyltransferase: ATZ33_03105.
- Acetoacetyl-CoA <=> Acetyl-CoA. 2 Acetyl-CoA <=> CoA + Acetoacetyl-CoA (R00238, EC 2.3.1.16, 2.3.1.9). Catalysed by acetyl-CoA C-acetyltransferase: ATZ33_10610; acetyl-CoA acyltransferase: ATZ33_03105.
- Hexadecanoyl-[acp] => 3-Oxostearoyl-[acp]. Hexadecanoyl-[acp] + Malonyl-[acyl-carrier protein] <=> 3-Oxostearoyl-[acp] + Acyl-carrier protein + CO2 (R07762, EC 2.3.1.179). Catalysed by 3-oxoacyl-[acyl-carrier-protein] synthase II: ATZ33_09515, ATZ33_15685.
- 3-Oxostearoyl-[acp] => (3R)-3-Hydroxyoctadecanoyl-[acyl-carrier protein]. 3-Oxostearoyl-[acp] + NADPH + H+ <=> (3R)-3-Hydroxyoctadecanoyl-[acyl-carrier protein] + NADP+ (R07763, EC 1.1.1.100). Catalysed by 3-oxoacyl-[acyl-carrier protein] reductase: ATZ33_01530, ATZ33_09520, ATZ33_13580.
- (3R)-3-Hydroxyoctadecanoyl-[acyl-carrier protein] => (2E)-Octadecenoyl-[acp]. (3R)-3-Hydroxyoctadecanoyl-[acyl-carrier protein] <=> (2E)-Octadecenoyl-[acp] + H2O (R07764, EC 2.3.1.-, 4.2.1.-). Catalysed by 3-hydroxyacyl-[acyl-carrier-protein] dehydratase: ATZ33_09505, ATZ33_15690.
- (2E)-Octadecenoyl-[acp] => Octadecanoyl-[acyl-carrier protein]. (2E)-Octadecenoyl-[acp] + NADH + H+ <=> Octadecanoyl-[acyl-carrier protein] + NAD+ (R07765, EC 1.3.1.9). Catalysed by enoyl-[acyl-carrier protein] reductase I: ATZ33_15680; enoyl-[acyl-carrier protein] reductase II: ATZ33_09530.

The pathway described above: Fatty acid metabolism - Enterococcus silesiacus
KEGG pathway ess01212
Class: Pathway map

[Modules complete in this genome]
- Fatty acid biosynthesis, initiation (M00082)
- Fatty acid biosynthesis, elongation (M00083)
